EMBL GEMs Rickettsia raoultii IM16: Cofactor and Prosthetic Group Biosynthesis
Organism: Rickettsia raoultii IM16
68 reactions and 43 genes.
The model file names no subsystems; reactions are grouped by the subsystem or pathway that their identifiers have in BiGG, VMH, KEGG or MetaCyc, so a group may be only a fragment of its pathway.

- 4-amino-4-deoxychorismate => 4-Aminobenzoate + H+ + Pyruvate in the cytosol. 4-aminobenzoate synthase (EC 4.1.3.38), encoded by WP_064463454.1.
- Glyceraldehyde 3-phosphate + H+ + Pyruvate => CO2 + 1-deoxy-D-xylulose 5-phosphate in the cytosol. 1-deoxy-D-xylulose 5-phosphate synthase (EC 2.2.1.7), no gene assigned.
- 1-deoxy-D-xylulose 5-phosphate + H+ + NADPH => 2-C-methyl-D-erythritol 4-phosphate + NADP+ in the cytosol. 1-deoxy-D-xylulose reductoisomerase (EC 1.1.1.267), no gene assigned.
- 2-C-methyl-D-erythritol 4-phosphate + CTP + H+ => 4-(cytidine 5'-diphospho)-2-C-methyl-D-erythritol + Diphosphate in the cytosol. 2-C-methyl-D-erythritol 4-phosphate cytidylyltransferase (EC 2.7.7.60), no gene assigned.
- 4-(cytidine 5'-diphospho)-2-C-methyl-D-erythritol + ATP => 2-phospho-4-(cytidine 5'-diphospho)-2-C-methyl-D-erythritol + ADP + H+ in the cytosol. 4-(cytidine 5'-diphospho)-2-C-methyl-D-erythritol kinase (EC 2.7.1.148), no gene assigned.
- 2-phospho-4-(cytidine 5'-diphospho)-2-C-methyl-D-erythritol => 2-C-methyl-D-erythritol 2,4-cyclodiphosphate + CMP in the cytosol. 2-C-methyl-D-erythritol 2,4-cyclodiphosphate synthase (EC 4.6.1.12), no gene assigned.
- 2-C-methyl-D-erythritol 2,4-cyclodiphosphate + NADH => 1-hydroxy-2-methyl-2-(E)-butenyl 4-diphosphate + H2O + NAD+ in the cytosol. 2C-methyl-D-erythritol 2,4 cyclodiphosphate dehydratase, no gene assigned.
- H+ + 1-hydroxy-2-methyl-2-(E)-butenyl 4-diphosphate + NADH => Dimethylallyl diphosphate + H2O + NAD+ in the cytosol. 1-hydroxy-2-methyl-2-(E)-butenyl 4-diphosphate reductase (dmpp) (EC 1.17.1.2), encoded by WP_064463635.1.
- Dimethylallyl diphosphate + Isopentenyl diphosphate => Geranyl diphosphate + Diphosphate in the cytosol. Dimethylallyltranstransferase (EC 2.5.1.1), encoded by WP_064463696.1.
- Geranyl diphosphate + Isopentenyl diphosphate => Farnesyl diphosphate + Diphosphate in the cytosol. Geranyltranstransferase (EC 2.5.1.10), encoded by WP_064463696.1.
- Farnesyl diphosphate + H2O + Protoheme => Heme O + Diphosphate in the cytosol. Heme O synthase (EC 2.5.1.-), encoded by WP_077181546.1.
- Farnesyl diphosphate + 5 Isopentenyl diphosphate => All-trans-Octaprenyl diphosphate + 5 Diphosphate in the cytosol. Octaprenyl pyrophosphate synthase (EC 2.5.1.90), encoded by WP_064463696.1.
- 1,4-Dihydroxy-2-naphthoate + H+ + All-trans-Octaprenyl diphosphate => 2-Demethylmenaquinol 8 + CO2 + Diphosphate in the cytosol. 1,4-dihydroxy-2-naphthoate octaprenyltransferase (EC 2.5.1.74), no gene assigned.
- 2-Demethylmenaquinol 8 + S-Adenosyl-L-methionine => S-Adenosyl-L-homocysteine + H+ + Menaquinol 8 in the cytosol. S-adenosylmethione:2-demthylmenaquinole methyltransferase (menaquinone 8) (EC 2.1.1.163), encoded by WP_014409505.1.
- 4-Hydroxybenzoate + All-trans-Octaprenyl diphosphate => 3-Octaprenyl-4-hydroxybenzoate + Diphosphate in the cytosol. Hydroxybenzoate octaprenyltransferase (EC 2.5.1.39), encoded by WP_064464220.1.
- 3-Octaprenyl-4-hydroxybenzoate + H+ => 2-Octaprenylphenol + CO2 in the cytosol. Octaprenyl-hydroxybenzoate decarboxylase (EC 4.1.1.98), encoded by WP_064463735.1 or WP_064464479.1 or (WP_064463735.1 and WP_064464479.1).
- 2-Octaprenylphenol + 0.5 O2 => 2-Octaprenyl-6-hydroxyphenol in the cytosol. 2-Octaprenylphenol hydroxylase, encoded by WP_064464205.1.
- Farnesyl diphosphate + 8 Isopentenyl diphosphate => 8 Diphosphate + Undecaprenyl diphosphate in the cytosol. Undecaprenyl diphosphate synthase (EC 2.5.1, 2.5.1.31, 2.5.1.), encoded by WP_064464743.1.
- Isopentenyl diphosphate <=> Dimethylallyl diphosphate in the cytosol. Isopentenyl-diphosphate D-isomerase (EC 5.3.3.2), encoded by WP_064463642.1.
- H+ + 1-hydroxy-2-methyl-2-(E)-butenyl 4-diphosphate + NADH => H2O + Isopentenyl diphosphate + NAD+ in the cytosol. 1-hydroxy-2-methyl-2-(E)-butenyl 4-diphosphate reductase (ipdp) (EC 1.17.1.2), encoded by WP_064463635.1.
- Dethiobiotin + 2 Sulfur <=> Biotin + Hydrogen sulfide in the cytosol. Biotin synthase (EC 2.8.1.6), no gene assigned.
- ATP + Dihydropteroate + L-Glutamate => ADP + 7,8-Dihydrofolate + H+ + Phosphate in the cytosol. Dihydrofolate synthase (EC 6.3.2.17), encoded by WP_077181589.1.
- 7,8-Dihydrofolate + H+ + NADPH <=> NADP+ + 5,6,7,8-Tetrahydrofolate in the cytosol. Dihydrofolate reductase (EC 1.5.1.3), no gene assigned.
- FAD + H+ + NADH => FADH2 + NAD+ in the cytosol. FAD reductase (EC 1.5.1.45), encoded by WP_064463104.1.
- FADH2 + 2 Fe3+ => FAD + 2 Fe2+ + 2 H+ in the cytosol. Fe(III) reduction, no gene assigned.
- Fe2+ + Protoporphyrin => 2 H+ + Protoheme in the cytosol. Ferrochelatase (EC 4.99.1.1), encoded by WP_064464608.1.
- FADH2 + 2 Fe2+ + 2 IscS with bound sulfur + IscU with bound [2Fe-2S] cluster => FAD + 6 H+ + 2 IscS sulfur acceptor protein + IscU with two bound [2Fe-2S] clusters in the cytosol. ISC [2Fe-2S] Synthesis II, encoded by WP_010977089.1 and WP_064463704.1 and WP_064463706.1.
- L-Cysteine + IscS sulfur acceptor protein => L-Alanine + IscS with bound sulfur in the cytosol. ISC Cysteine desulfuration, encoded by WP_064463706.1 or WP_064463708.1.
- L-Alanine + Pyridoxal 5'-phosphate => Pyridoxamine 5'-phosphate + Pyruvate in the cytosol. Alanine transaminase, encoded by WP_064464322.1.
- H2O + Pyridoxamine 5'-phosphate => Phosphate + Pyridoxamine in the cytosol. Hypothetical enyme (EC 3.1.3.74), no gene assigned.
- ATP + Pyridoxamine => ADP + H+ + Pyridoxamine 5'-phosphate in the cytosol. Pyridoxamine kinase (EC 2.7.1.35), no gene assigned.
- H2O + O2 + Pyridoxamine 5'-phosphate => Hydrogen peroxide + Ammonium + Pyridoxal 5'-phosphate in the cytosol. Pyridoxamine 5'-phosphate oxidase (EC 1.4.3.5), no gene assigned.
- D-Alanine + Pyridoxal 5'-phosphate => Pyridoxamine 5'-phosphate + Pyruvate in the cytosol. D-alanine transaminase, encoded by WP_064464322.1.
- [2Fe-1S] desulfurated iron-sulfur cluster + IscS with bound sulfur + IscU scaffold protein => 4 H+ + IscS sulfur acceptor protein + IscU with bound [2Fe-2S] cluster in the cytosol. ISC [2Fe-2S] regeneration, encoded by WP_064463704.1 and WP_064463706.1.
- 4 H+ + IscU with bound [2Fe-2S] cluster => [2Fe-2S] iron-sulfur cluster + IscU scaffold protein in the cytosol. ISC [2Fe-2S] Transfer, encoded by WP_064463702.1 and WP_064463704.1.
- [2Fe-2S] iron-sulfur cluster + S-Adenosyl-L-methionine + Dethiobiotin => [2Fe-1S] desulfurated iron-sulfur cluster + Biotin + 5'-Deoxyadenosine + H+ + L-Methionine in the cytosol. Biotin synthase, no gene assigned.
- 5'-Deoxyadenosine + H2O => 5'-deoxyribose + Adenine in the cytosol. 5'-deoxyadenosine nuclosidase, no gene assigned.
- FADH2 + 2 H+ + IscU with two bound [2Fe-2S] clusters => FAD + IscU with bound [4Fe-4S] cluster in the cytosol. ISC [4Fe-4S] Reduction, encoded by WP_064463704.1.
- 4 H+ + IscU with bound [4Fe-4S] cluster => [4Fe-4S] iron-sulfur cluster + IscU scaffold protein in the cytosol. ISC [4Fe-4S] Transfer, encoded by WP_064463702.1 and WP_064463704.1.
- [4Fe-4S] iron-sulfur cluster + 2 S-Adenosyl-L-methionine + H+ + NAD+ + Octanoate (protein bound) => [2Fe-2S] iron-sulfur cluster + 2 5'-Deoxyadenosine + 2 Fe2+ + Lipoate (protein bound) + 2 L-Methionine + NADH in the cytosol. Lipoate synthase, encoded by WP_064464319.1.
- ATP + GDP => AMP + H+ + Guanosine 3',5'-bis(diphosphate) in the cytosol. GDP diphosphokinase (EC 2.7.6.5), encoded by WP_077181564.1 or WP_077181629.1 or WP_077181632.1.
- H2O + Guanosine 3',5'-bis(diphosphate) => GDP + Diphosphate in the cytosol. Guanosine-3',5'-bis(diphosphate) 3'-diphosphatase (EC 3.1.7.2), encoded by WP_077181564.1 or WP_077181632.1.
- Oxidized glutathione + H+ + NADPH <=> 2 Reduced glutathione + NADP+ in the cytosol. Glutathione oxidoreductase (EC 1.8.1.7), no gene assigned.
- GTP + H2O => 2-Amino-4-hydroxy-6-(erythro-1,2,3-trihydroxypropyl)dihydropteridine triphosphate + Formate + H+ in the cytosol. GTP cyclohydrolase I (EC 3.5.4.16), encoded by WP_064463535.1.
- 2-Amino-4-hydroxy-6-(erythro-1,2,3-trihydroxypropyl)dihydropteridine triphosphate + H2O => Dihydroneopterin monophosphate + H+ + Diphosphate in the cytosol. Dihydroneopterin triphosphate pyrophosphatase (EC 3.6.1.67), encoded by WP_064463275.1 or WP_064464059.1.
- Dihydroneopterin monophosphate + H2O => Dihydroneopterin + Phosphate in the cytosol. Dihydroneopterin monophosphate dephosphorylase (EC 3.6.1.-), encoded by WP_064463275.1 or WP_064463531.1 or WP_064464059.1.
- ATP + GTP => AMP + Guanosine 3'-diphosphate 5'-triphosphate + H+ in the cytosol. GTP diphosphokinase (EC 2.7.6.5), encoded by WP_064463433.1 or WP_064463741.1 or WP_077181564.1 or WP_077181629.1.
- Guanosine 3'-diphosphate 5'-triphosphate + H2O => GTP + Diphosphate in the cytosol. Guanosine 3'-diphosphate 5'-triphosphate 3'-diphosphatase (EC 3.1.7.2), encoded by WP_077181564.1 or WP_077181632.1.
- Guanosine 3'-diphosphate 5'-triphosphate + H2O => H+ + Phosphate + Guanosine 3',5'-bis(diphosphate) in the cytosol. Guanosine-5'-triphosphate,3'-diphosphate diphosphatase (EC 3.6.1.40), encoded by WP_064463398.1.
- H+ + Octanoyl-ACP (n-C8:0ACP) => Acyl carrier protein + Octanoate (protein bound) in the cytosol. Lipoyl(octanoyl) transferase, encoded by WP_064464592.1.
- H2O + NAD+ => AMP + 2 H+ + NMN in the cytosol. NAD diphosphatase (EC 3.6.1.9), encoded by WP_064464275.1.
- ATP + H+ + NMN => NAD+ + Diphosphate in the cytosol. Nicotinamide-nucleotide adenylyltransferase (EC 2.7.7.18), no gene assigned.
- ATP + NAD+ => ADP + H+ + NADP+ in the cytosol. NAD kinase (EC 2.7.1.23), encoded by WP_064463885.1.
- O-Succinylbenzoyl-CoA => CoA + 1,4-Dihydroxy-2-naphthoate in the cytosol. Naphthoate synthase (EC 4.1.3.36), no gene assigned.
- ATP + Riboflavin => ADP + FMN + H+ in the cytosol. Riboflavin kinase (EC 2.7.1.26), no gene assigned.
- ATP + FMN + H+ => FAD + Diphosphate in the cytosol. FMN adenylyltransferase (EC 2.7.7.2), no gene assigned.
- ATP + Thiamin => ADP + H+ + Thiamin monophosphate in the cytosol. Thiamine kinase (EC 2.7.1.89), no gene assigned.
- ATP + Thiamin monophosphate => ADP + Thiamine diphosphate in the cytosol. Thiamine-phosphate kinase (EC 2.7.4.16), no gene assigned.
- Coproporphyrinogen III + 2 H+ + O2 => 2 CO2 + 2 H2O + Protoporphyrinogen IX in the cytosol. Coproporphyrinogen oxidase (O2 required) (EC 1.3.3.3), encoded by WP_064463142.1 or WP_064464604.1.
- 1.5 O2 + Protoporphyrinogen IX => 3 H2O + Protoporphyrin in the cytosol. Protoporphyrinogen oxidase (aerobic) (EC 1.3.3.4), encoded by WP_064464540.1 or WP_064464606.1.
- 2 S-Adenosyl-L-methionine + Coproporphyrinogen III => 2 CO2 + 2 5'-Deoxyadenosine + 2 L-Methionine + Protoporphyrinogen IX in the cytosol. Oxygen Independent coproporphyrinogen-III oxidase (EC 1.3.99.22), encoded by WP_064463142.1.
- L-Glutamate 1-semialdehyde <=> 5-Amino-4-oxopentanoate in the cytosol. Glutamate-1-semialdehyde aminotransferase (EC 5.4.3.8), no gene assigned.
- 2 5-Amino-4-oxopentanoate => H+ + 2 H2O + Porphobilinogen in the cytosol. Porphobilinogen synthase (EC 4.2.1.24), encoded by WP_077181720.1.
- H2O + 4 Porphobilinogen => Hydroxymethylbilane + 4 Ammonium in the cytosol. Hydroxymethylbilane synthase (EC 4.3.1.8), encoded by WP_064463673.1.
- Hydroxymethylbilane => H2O + Uroporphyrinogen III in the cytosol. Uroporphyrinogen-III synthase (EC 4.2.1.75), no gene assigned.
- 4 H+ + Uroporphyrinogen III => 4 CO2 + Coproporphyrinogen III in the cytosol. Uroporphyrinogen decarboxylase (uroporphyrinogen III) (EC 4.1.1.37), encoded by WP_064464610.1.
- L-Glutamyl-tRNA(Glu) + H+ + NADPH => L-Glutamate 1-semialdehyde + NADP+ + TRNA (Glu) in the cytosol. Glutamyl-tRNA reductase (EC 1.2.1.70), no gene assigned.
- ATP + L-Glutamate + TRNA (Glu) => AMP + L-Glutamyl-tRNA(Glu) + Diphosphate in the cytosol. Glutamyl-tRNA synthetase (EC 6.1.1.24), encoded by WP_064463458.1 or WP_077181627.1.

Genes: WP_064463454.1, WP_064464322.1, WP_014409505.1, WP_064463142.1, WP_064464604.1, WP_077181589.1, WP_064463696.1, WP_064463635.1, WP_064463275.1, WP_064463531.1, WP_064464059.1, WP_064463104.1, WP_064464608.1, WP_077181564.1, WP_077181629.1, WP_077181632.1, WP_064463458.1, WP_077181627.1, WP_064463535.1, WP_064463398.1, WP_064463433.1, WP_064463741.1, WP_064464220.1, WP_077181546.1, WP_064463673.1, WP_064463704.1, WP_064463706.1, WP_010977089.1, WP_064463702.1, WP_064463708.1, WP_064463642.1, WP_064464592.1, WP_064464319.1, WP_064464275.1, WP_064463885.1, WP_064463735.1, WP_064464479.1, WP_064464205.1, WP_077181720.1, WP_064464540.1, WP_064464606.1, WP_064464743.1, WP_064464610.1